One subsystem of Path2Models BMID000000141643, a genome-scale metabolic model of Mycobacterium bovis (strain BCG / Tokyo 172 / ATCC 35737 / TMC 1019): 20 reactions and 36 genes.
The model assigns no subsystems; reactions are grouped by the KEGG pathway of their KEGG reaction, so a group may be only a fragment of its pathway. Arrows are two-way because the pipeline did not curate directions.

1. pyruvate:pyruvate acetaldehydetransferase (decarboxylating), EC 2.2.1.6, 4.1.3.18
   H(+) + 2 pyruvate ⇌ CO(2) + 2-acetyllactate  (intracellular)
   Genes: JTY_1839 or JTY_3019 or JTY_3020 or JTY_3535 or JTY_3573 or MetaCyc_GHDN_3054_MONOMER or MetaCyc_GHDN_3055_MONOMER or MetaCyc_GHDN_3572_MONOMER
   KEGG R00006, R00226

2. 2,3-Dihydroxy-3-methylbutanoate:NADP+ oxidoreductase (isomerizing), EC 1.1.1.86
   H(+) + 2-acetyllactate + NADPH ⇌ NADP(+) + 2,3-dihydroxy-3-methylbutanoate  (intracellular)
   Genes: JTY_3018 or MetaCyc_GHDN_3053_MONOMER
   KEGG R03051, R04439

3. 2,3-Dihydroxy-3-methylbutanoate hydro-lyase, EC 4.2.1.9
   2,3-dihydroxy-3-methylbutanoate ⇌ H2O + 3-methyl-2-oxobutanoate  (intracellular)
   Genes: JTY_0195 or MetaCyc_GHDN_198_MONOMER
   KEGG R01209, R04441

4. L-Valine:2-oxoglutarate aminotransferase, EC 2.6.1.42, 2.6.1.6
   3-methyl-2-oxobutanoate + L-glutamate ⇌ L-valine zwitterion + 2-oxoglutarate  (intracellular)
   Genes: JTY_2220 or JTY_0346 or MetaCyc_GHDN_2243_MONOMER
   KEGG R01214

5. 5,10-Methylenetetrahydrofolate:3-methyl-2-oxobutanoate hydroxymethyltransferase, EC 2.1.2.11
   (6R)-5,10-methylenetetrahydrofolate + H2O + 3-methyl-2-oxobutanoate ⇌ (6S)-5,6,7,8-tetrahydrofolate + 2-dehydropantoate  (intracellular)
   Genes: JTY_2236 or MetaCyc_GHDN_2259_MONOMER
   KEGG R01226

6. (R)-Pantoate:NADP+ 2-oxidoreductase, EC 1.1.1.169
   H(+) + NADPH + 2-dehydropantoate ⇌ NADP(+) + (R)-pantoate  (intracellular)
   Genes: JTY_2590 or MetaCyc_GHDN_2622_MONOMER
   KEGG R02472

7. (R)-Pantoate:beta-alanine ligase (AMP-forming), EC 6.3.2.1
   H(+) + diphosphate(3-) + AMP + (R)-pantothenate ⇌ beta-alanine zwitterion + ATP + (R)-pantoate  (intracellular)
   Genes: JTY_3667 or MetaCyc_GHDN_3704_MONOMER
   KEGG R02473

8. L-aspartate 1-carboxy-lyase (beta-alanine-forming), EC 4.1.1.11, 4.1.1.15
   H(+) + L-aspartate(1-) ⇌ CO(2) + beta-alanine zwitterion  (intracellular)
   Genes: JTY_3498 or JTY_3666 or MetaCyc_GHDN_3703_MONOMER
   KEGG R00489

9. Pantothenate amidohydrolase, EC 3.5.1.22
   H2O + (R)-pantothenate ⇌ beta-alanine zwitterion + (R)-pantoate  (intracellular)
   Genes: JTY_3667
   KEGG R02474

10. N-[(R)-4'-Phosphopantothenoyl]-L-cysteine carboxy-lyase, EC 4.1.1.36
   H(+) + N-[(R)-4-phosphonatopantothenoyl]-L-cysteinate ⇌ CO(2) + D-pantetheine 4'-phosphate  (intracellular)
   Genes: JTY_1427 or MetaCyc_GHDN_1448_MONOMER
   KEGG R03269

11. ATP:pantothenate 4'-phosphotransferase, EC 2.7.1.33, 2.7.1.34
   H(+) + D-pantetheine 4'-phosphate + ADP ⇌ pantetheine + ATP  (intracellular)
   Genes: JTY_1125 or JTY_3665
   KEGG R02971

12. ATP:pantetheine-4'-phosphate adenylyltransferase, EC 2.7.7.3
   H(+) + ATP + D-pantetheine 4'-phosphate ⇌ diphosphate(3-) + 3'-dephospho-CoA(2-)  (intracellular)
   Genes: JTY_2981 or MetaCyc_GHDN_3014_MONOMER
   KEGG R03035

13. ATP:dephospho-CoA 3'-phosphotransferase, EC 2.7.1.24
   H(+) + CoA + ADP ⇌ ATP + 3'-dephospho-CoA(2-)  (intracellular)
   Genes: JTY_1644 or MetaCyc_GHDN_1666_MONOMER
   KEGG R00130

14. Dephospho-CoA nucleotidohydrolase, EC 3.6.1.9
   H2O + 3'-dephospho-CoA(2-) ⇌ 2 H(+) + AMP + D-pantetheine 4'-phosphate  (intracellular)
   Genes: JTY_2981
   KEGG R03036

15. [Acyl-carrier-protein] 4'-pantetheine-phosphohydrolase, EC 3.1.4.14
   H2O + holo-[acyl-carrier protein] ⇌ apo-[acyl-carrier protein] + D-pantetheine 4'-phosphate  (intracellular)
   KEGG R01623

16. CoA:apo-[acyl-carrier-protein] pantetheinephosphotransferase, EC 2.7.8.-, 2.7.8.7
   CoA + apo-[acyl-carrier protein] ⇌ adenosine 3',5'-bisphosphate + holo-[acyl-carrier protein]  (intracellular)
   Genes: JTY_2538 or MetaCyc_GHDN_2570_MONOMER
   KEGG R01625

17. (R)-4'-Phosphopantothenate:L-cysteine ligase, EC 6.3.2.5
   H(+) + diphosphate(3-) + AMP + N-[(R)-4-phosphonatopantothenoyl]-L-cysteinate ⇌ ATP + (R)-4'-phosphopantothenate + L-cysteine zwitterion  (intracellular)
   Genes: JTY_1427
   KEGG R04230

18. (R)-4'-Phosphopantothenate:L-cysteine ligase, EC 6.3.2.5
   (R)-4'-phosphopantothenate + L-cysteine zwitterion + CTP(3-) ⇌ H(+) + diphosphate(3-) + CMP + N-[(R)-4-phosphonatopantothenoyl]-L-cysteinate  (intracellular)
   Genes: JTY_1427 or MetaCyc_GHDN_1448_MONOMER
   KEGG R04231

19. ATP:pantothenate 4'-phosphotransferase, EC 2.7.1.33
   H(+) + N-[(R)-4-phosphonatopantothenoyl]-L-cysteinate + ADP ⇌ ATP + N-[(R)-pantothenoyl]-L-cysteinate  (intracellular)
   Genes: JTY_1125 or JTY_3665
   KEGG R04391

20. ATP:pantothenate 4'-phosphotransferase, EC 2.7.1.33
   H(+) + (R)-4'-phosphopantothenate + ADP ⇌ ATP + (R)-pantothenate  (intracellular)
   Genes: JTY_1125 or JTY_3665 or MetaCyc_GHDN_1141_MONOMER or MetaCyc_GHDN_3702_MONOMER
   KEGG R03018

Subsystem: Pantothenate and CoA biosynthesis